One subsystem of GCA_030296915.1 (dienerlab/2026_strain_course), a genome-scale metabolic model of an organism or community that the file does not name: 81 reactions and 5 genes.

1. Dodecanoyl-[acyl-carrier protein]:malonyl-CoA C-acyltransferase(decarboxylating, oxoacyl- and enoyl-reducing), EC 1.3.1.9
   H+ + NADH + (2E)-Dodecenoyl-[acp] → NAD + Dodecanoyl-ACP  (cytosol)
   Genes: AP028031_1_1612 or AP028031_1_379

2. dodecanoyl-[acyl-carrier-protein]:malonyl-[acyl-carrier-protein] C-acyltransferase (decarboxylating), EC 2.3.1.179, 2.3.1.41
   H+ + Dodecanoyl-ACP + Malonyl-acyl-carrierprotein- → CO2 + 3-oxotetradecanoyl-acp + ACP  (cytosol)
   Genes: AP028031_1_2393 or AP028031_1_2394 or AP028031_1_379 or AP028031_1_973

3. (3R)-3-Hydroxytetradecanoyl-[acyl-carrier-protein]:NADP+ oxidoreductase, EC 1.1.1.100
   NADP + HMA ⇌ H+ + NADPH + 3-oxotetradecanoyl-acp  (cytosol)
   Genes: AP028031_1_2394 or AP028031_1_379

4. (3R)-3-Hydroxybutanoyl-[acyl-carrier-protein] hydro-lyase, EC 4.2.1.59
   (R)-3-Hydroxybutanoyl-[acyl-carrier protein] → H2O + But-2-enoyl-[acyl-carrier protein]  (cytosol)

5. Butyryl-[acyl-carrier protein]:malonyl-CoA C-acyltransferase(decarboxylating, oxoacyl- and enoyl-reducing), EC 1.3.1.9
   H+ + NADH + But-2-enoyl-[acyl-carrier protein] → NAD + Butyryl-ACP  (cytosol)
   Genes: AP028031_1_1612 or AP028031_1_379

6. butyryl-[acyl-carrier protein]:malonyl-[acyl-carrier-protein] C-acyltransferase (decarboxylating), EC 2.3.1.179, 2.3.1.41
   H+ + Butyryl-ACP + Malonyl-acyl-carrierprotein- → CO2 + 3-Oxohexanoyl-[acp] + ACP  (cytosol)
   Genes: AP028031_1_2393 or AP028031_1_2394 or AP028031_1_379 or AP028031_1_973

7. (3R)-3-Hydroxyhexanoyl-[acyl-carrier-protein]:NADP+ oxidoreductase, EC 1.1.1.100
   NADP + D-3-Hydroxyhexanoyl-[acp] ⇌ H+ + NADPH + 3-Oxohexanoyl-[acp]  (cytosol)
   Genes: AP028031_1_2394 or AP028031_1_379

8. 3-hydroxyacyl-[acyl-carrier-protein] dehydratase (n-C4:0), EC 4.2.1.59
   (R)-3-Hydroxyacyl-[acyl-carrier protein] ⇌ H2O + But-2-enoyl-[acyl-carrier protein]  (cytosol)

9. (3R)-3-Hydroxybutanoyl-[acyl-carrier-protein] hydro-lyase, EC 2.3.1.85, 2.3.1.86
   D-3-Hydroxyhexanoyl-[acp] ⇌ H2O + (2E)-Hexenoyl-[acp]  (cytosol)
   Genes: AP028031_1_2394 or AP028031_1_379

10. Hexanoyl-[acyl-carrier protein]:malonyl-CoA C-acyltransferase(decarboxylating, oxoacyl- and enoyl-reducing), EC 1.3.1.9
   H+ + NADH + (2E)-Hexenoyl-[acp] → NAD + Hexanoyl-ACP  (cytosol)
   Genes: AP028031_1_1612 or AP028031_1_379

11. hexanoyl-[acyl-carrier protein]:malonyl-[acyl-carrier-protein] C-acyltransferase (decarboxylating), EC 2.3.1.179, 2.3.1.41
   H+ + Hexanoyl-ACP + Malonyl-acyl-carrierprotein- → CO2 + 3-oxooctanoyl-acp + ACP  (cytosol)
   Genes: AP028031_1_2393 or AP028031_1_2394 or AP028031_1_379 or AP028031_1_973

12. (3R)-3-Hydroxyoctanoyl-[acyl-carrier-protein]:NADP+ oxidoreductase, EC 1.1.1.100
   NADP + (R)-3-Hydroxyoctanoyl-[acyl-carrier protein] ⇌ H+ + NADPH + 3-oxooctanoyl-acp  (cytosol)
   Genes: AP028031_1_2394 or AP028031_1_379

13. Hexanoyl-[acyl-carrier protein]:oxoacyl- and enoyl-reducing and thioester-hydrolysing), EC 2.3.1.85, 2.3.1.86
   H+ + NADPH + (2E)-Hexenoyl-[acp] → NADP + Hexanoyl-ACP  (cytosol)
   Genes: AP028031_1_379

14. (3R)-3-Hydroxypalmitoyl-[acyl-carrier-protein] hydro-lyase, EC 2.3.1.85, 2.3.1.86
   R-3-hydroxypalmitoyl-acyl-carrierprotein- ⇌ H2O + (2E)-Hexadecenoyl-[acp]  (cytosol)
   Genes: AP028031_1_2394 or AP028031_1_379

15. Hexadecanoyl-[acyl-carrier protein]:malonyl-CoA C-acyltransferase(decarboxylating, oxoacyl- and enoyl-reducing), EC 1.3.1.9
   H+ + NADH + (2E)-Hexadecenoyl-[acp] → NAD + hexadecanoyl-acp  (cytosol)
   Genes: AP028031_1_1612 or AP028031_1_379

16. Hexadecanoyl-[acyl-carrier protein:malonyl-CoA C-acyltransferase(decarboxylating, oxoacyl- and enoyl-reducing and thioester-hydrolysing), EC 2.3.1.85, 2.3.1.86
   H+ + NADPH + (2E)-Hexadecenoyl-[acp] → NADP + hexadecanoyl-acp  (cytosol)
   Genes: AP028031_1_379

17. trans hexadecenoyl-[acp] reductase, EC 1.3.1.9
   H+ + NADH + (2E)-Hexadecenoyl-[acp] → NAD + Palmitoyl-ACP  (cytosol)
   Genes: AP028031_1_1612

18. 3-oxoacyl-[acyl-carrier-protein] synthase (n-C18:0), EC 2.3.1.179, 2.3.1.41
   H+ + Malonyl-acyl-carrierprotein- + Palmitoyl-ACP → CO2 + ACP + 3-Oxooctadecanoyl-[acyl-carrier protein]  (cytosol)
   Genes: AP028031_1_2393

19. 3-oxoacyl-[acyl-carrier-protein] reductase (n-C18:0), EC 1.1.1.100
   H+ + NADPH + 3-Oxooctadecanoyl-[acyl-carrier protein] ⇌ NADP + R-3-Hydroxyoctadecanoyl-acyl-carrierprotein-  (cytosol)
   Genes: AP028031_1_2394

20. 3-hydroxyacyl-[acyl-carrier-protein] dehydratase (n-C18:0), EC 4.2.1.59
   R-3-Hydroxyoctadecanoyl-acyl-carrierprotein- → H2O + trans-octadec-2-enoyl-[acyl-carrier protein]  (cytosol)

21. (3R)-3-Hydroxybutanoyl-[acyl-carrier-protein] hydro-lyase, EC 2.3.1.85, 2.3.1.86
   (R)-3-Hydroxyoctanoyl-[acyl-carrier protein] → H2O + (2E)-Octenoyl-[acp]  (cytosol)
   Genes: AP028031_1_2394 or AP028031_1_379

22. Octanoyl-[acyl-carrier protein]:malonyl-CoA C-acyltransferase(decarboxylating, oxoacyl- and enoyl-reducing), EC 1.3.1.9
   H+ + NADH + (2E)-Octenoyl-[acp] → NAD + Octanoyl-ACP  (cytosol)
   Genes: AP028031_1_1612 or AP028031_1_379

23. Octanoyl-[acyl-carrier protein]:malonyl-[acyl-carrier-protein] C-acyltransferase (decarboxylating), EC 2.3.1.179, 2.3.1.41
   H+ + Octanoyl-ACP + Malonyl-acyl-carrierprotein- → CO2 + 3-oxodecanoyl-acp + ACP  (cytosol)
   Genes: AP028031_1_2393 or AP028031_1_2394 or AP028031_1_379 or AP028031_1_973

24. (3R)-3-Hydroxydecanoyl-[acyl-carrier-protein]:NADP+ oxidoreductase, EC 1.1.1.100
   H+ + NADPH + 3-oxodecanoyl-acp → NADP + (R)-3-Hydroxydecanoyl-[acyl-carrier protein]  (cytosol)
   Genes: AP028031_1_2394 or AP028031_1_379

25. (3R)-3-Hydroxybutanoyl-[acyl-carrier-protein] hydro-lyase, EC 2.3.1.85, 2.3.1.86
   (R)-3-Hydroxydecanoyl-[acyl-carrier protein] ⇌ H2O + (2E)-Decenoyl-[acp]  (cytosol)
   Genes: AP028031_1_2394 or AP028031_1_379

26. Decanoyl-[acyl-carrier protein]:malonyl-CoA C-acyltransferase(decarboxylating, oxoacyl- and enoyl-reducing), EC 1.3.1.9
   H+ + NADH + (2E)-Decenoyl-[acp] → NAD + Decanoyl-ACP  (cytosol)
   Genes: AP028031_1_1612 or AP028031_1_379

27. Decanoyl-[acyl-carrier protein]:malonyl-[acyl-carrier-protein] C-acyltransferase (decarboxylating), EC 2.3.1.179, 2.3.1.41
   H+ + Decanoyl-ACP + Malonyl-acyl-carrierprotein- → CO2 + 3-oxododecanoyl-acp + ACP  (cytosol)
   Genes: AP028031_1_2393 or AP028031_1_2394 or AP028031_1_379 or AP028031_1_973

28. (3R)-3-Hydroxydodecanoyl-[acyl-carrier-protein]:NADP+ oxidoreductase, EC 1.1.1.100
   NADP + D-3-Hydroxydodecanoyl-[acp] ⇌ H+ + NADPH + 3-oxododecanoyl-acp  (cytosol)
   Genes: AP028031_1_2394 or AP028031_1_379

29. Decanoyl-[acyl-carrier protein]:malonyl-CoA C-acyltransferase(decarboxylating, oxoacyl- and enoyl-reducing and thioester-hydrolysing), EC 2.3.1.85, 2.3.1.86
   H+ + NADPH + (2E)-Decenoyl-[acp] → NADP + Decanoyl-ACP  (cytosol)
   Genes: AP028031_1_379

30. Octanoyl-[acyl-carrier protein]:malonyl-CoA C-acyltransferase(decarboxylating, oxoacyl- and enoyl-reducing and thioester-hydrolysing), EC 2.3.1.85, 2.3.1.86
   H+ + NADPH + (2E)-Octenoyl-[acp] → NADP + Octanoyl-ACP  (cytosol)
   Genes: AP028031_1_379

31. (3R)-3-Hydroxypalmitoyl-[acyl-carrier-protein] hydro-lyase, EC 2.3.1.85, 2.3.1.86
   HMA ⇌ H2O + (2E)-Tetradecenoyl-[acp]  (cytosol)
   Genes: AP028031_1_2394 or AP028031_1_379

32. Tetradecanoyl-[acyl-carrier protein]:malonyl-CoA C-acyltransferase(decarboxylating, oxoacyl- and enoyl-reducing), EC 1.3.1.9
   H+ + NADH + (2E)-Tetradecenoyl-[acp] → NAD + Myristoyl-ACP  (cytosol)
   Genes: AP028031_1_1612 or AP028031_1_379

33. Tetradecanoyl-[acyl-carrier protein]:malonyl-[acyl-carrier-protein] C-acyltransferase (decarboxylating), EC 2.3.1.179, 2.3.1.41
   H+ + Myristoyl-ACP + Malonyl-acyl-carrierprotein- → CO2 + 3-oxohexadecanoyl-acp + ACP  (cytosol)
   Genes: AP028031_1_2393 or AP028031_1_2394 or AP028031_1_379 or AP028031_1_973

34. (3R)-3-Hydroxypalmitoyl-[acyl-carrier-protein]:NADP+ oxidoreductase, EC 1.1.1.100
   NADP + R-3-hydroxypalmitoyl-acyl-carrierprotein- ⇌ H+ + NADPH + 3-oxohexadecanoyl-acp  (cytosol)
   Genes: AP028031_1_2394 or AP028031_1_379

35. Tetradecanoyl-[acyl-carrier protein]:malonyl-CoA C-acyltransferase(decarboxylating, oxoacyl- and enoyl-reducing and thioester-hydrolysing), EC 2.3.1.85, 2.3.1.86
   H+ + NADPH + (2E)-Tetradecenoyl-[acp] → NADP + Myristoyl-ACP  (cytosol)
   Genes: AP028031_1_379

36. (3R)-3-Hydroxybutanoyl-[acyl-carrier protein]:NADP+ oxidoreductase, EC 1.1.1.100
   NADP + (R)-3-Hydroxybutanoyl-[acyl-carrier protein] ⇌ H+ + NADPH + Acetoacetyl-ACP  (cytosol)
   Genes: AP028031_1_2394 or AP028031_1_379

37. Acyl-[acyl-carrier-protein]:malonyl-[acyl-carrier-protein] C-acyltransferase (decarboxylating), EC 2.3.1.179, 2.3.1.41
   H+ + Malonyl-acyl-carrierprotein- + Acetyl-ACP → CO2 + Acetoacetyl-ACP + ACP  (cytosol)
   Genes: AP028031_1_2393 or AP028031_1_2394 or AP028031_1_379 or AP028031_1_973

38. Dodecanoyl-[acyl-carrier protein]: malonyl-CoA C-acyltransferase(decarboxylating, oxoacyl- and enoyl-reducing and thioester-hydrolysing), EC 2.3.1.85, 2.3.1.86
   H+ + NADPH + (2E)-Dodecenoyl-[acp] → NADP + Dodecanoyl-ACP  (cytosol)
   Genes: AP028031_1_379

39. 4-methyl-3-oxo-hexanoyl-ACP:NADP+ oxidoreductase, EC 1.1.1.100
   H+ + NADPH + 4-methyl-3-oxo-hexanoyl-ACP ⇌ NADP + 4-methyl-3-hydroxy-hexanoyl-ACP  (cytosol)
   Genes: AP028031_1_2394

40. 6-methyl-3-oxo-octanoyl-ACP:NADP+ oxidoreductase, EC 1.1.1.100
   H+ + NADPH + 6-methyl-3-oxo-octanoyl-ACP ⇌ NADP + 6-methyl-3-hydroxy-octanoyl-ACP  (cytosol)
   Genes: AP028031_1_2394

41. 8-methyl-3-oxo-decanoyl-ACP:NADP+ oxidoreductase, EC 1.1.1.100
   H+ + NADPH + 8-methyl-3-oxo-decanoyl-ACP ⇌ NADP + 8-methyl-3-hydroxy-decanoyl-ACP  (cytosol)
   Genes: AP028031_1_2394

42. 10-methyl-3-oxo-dodecanoyl-ACP:NADP+ oxidoreductase, EC 1.1.1.100
   H+ + NADPH + 10-methyl-3-oxo-dodecanoyl-ACP ⇌ NADP + 10-methyl-3-hydroxy-dodecanoyl-ACP  (cytosol)
   Genes: AP028031_1_2394

43. 12-methyl-3-oxo-tetra-decanoyl-ACP:NADP+ oxidoreductase, EC 1.1.1.100
   H+ + NADPH + 12-methyl-3-oxo-tetra-decanoyl-ACP ⇌ NADP + 12-methyl-3-hydroxy-tetra-decanoyl-ACP  (cytosol)
   Genes: AP028031_1_2394

44. 14-methyl-3-oxo-hexa-decanoyl-ACP:NADP+ oxidoreductase, EC 1.1.1.100
   H+ + NADPH + 14-methyl-3-oxo-hexa-decanoyl-ACP ⇌ NADP + 14-methyl-3-hydroxy-hexa-decanoyl-ACP  (cytosol)
   Genes: AP028031_1_2394

45. 5-methyl-3-oxo-hexanoyl-ACP:NADP+ oxidoreductase, EC 1.1.1.100
   H+ + NADPH + 5-methyl-3-oxo-hexanoyl-ACP ⇌ NADP + 5-methyl-3-hydroxy-hexanoyl-ACP  (cytosol)
   Genes: AP028031_1_2394

46. 7-methyl-3-oxo-octanoyl-ACP:NADP+ oxidoreductase, EC 1.1.1.100
   H+ + NADPH + 7-methyl-3-oxo-octanoyl-ACP ⇌ NADP + 7-methyl-3-hydroxy-octanoyl-ACP  (cytosol)
   Genes: AP028031_1_2394

47. 9-methyl-3-oxo-decanoyl-ACP:NADP+ oxidoreductase, EC 1.1.1.100
   H+ + NADPH + 9-methyl-3-oxo-decanoyl-ACP ⇌ NADP + 9-methyl-3-hydroxy-decanoyl-ACP  (cytosol)
   Genes: AP028031_1_2394

48. 11-methyl-3-oxo-dodecanoyl-ACP:NADP+ oxidoreductase, EC 1.1.1.100
   H+ + NADPH + 11-methyl-3-oxo-dodecanoyl-ACP ⇌ NADP + 11-methyl-3-hydroxy-dodecanoyl-ACP  (cytosol)
   Genes: AP028031_1_2394

49. 13-methyl-3-oxo-tetra-decanoyl-ACP:NADP+ oxidoreductase, EC 1.1.1.100
   H+ + NADPH + 13-methyl-3-oxo-tetra-decanoyl-ACP ⇌ NADP + 13-methyl-3-hydroxy-tetra-decanoyl-ACP  (cytosol)
   Genes: AP028031_1_2394

50. 15-methyl-3-oxo-hexa-decanoyl-ACP:NADP+ oxidoreductase, EC 1.1.1.100
   H+ + NADPH + 15-methyl-3-oxo-hexa-decanoyl-ACP ⇌ NADP + 15-methyl-3-hydroxy-hexa-decanoyl-ACP  (cytosol)
   Genes: AP028031_1_2394

51. 4-methyl-3-oxo-pentanoyl-ACP:NADP+ oxidoreductase, EC 1.1.1.100
   H+ + NADPH + 4-methyl-3-oxo-pentanoyl-ACP ⇌ NADP + 4-methyl-3-hydroxy-pentanoyl-ACP  (cytosol)
   Genes: AP028031_1_2394

52. 6-methyl-3-oxo-heptanoyl-ACP:NADP+ oxidoreductase, EC 1.1.1.100
   H+ + NADPH + 6-methyl-3-oxo-heptanoyl-ACP ⇌ NADP + 6-methyl-3-hydroxy-heptanoyl-ACP  (cytosol)
   Genes: AP028031_1_2394

53. 8-methyl-3-oxo-nonanoyl-ACP:NADP+ oxidoreductase, EC 1.1.1.100
   H+ + NADPH + 8-methyl-3-oxo-nonanoyl-ACP ⇌ NADP + 8-methyl-3-hydroxy-nonanoyl-ACP  (cytosol)
   Genes: AP028031_1_2394

54. 10-methyl-3-oxo-undecanoyl-ACP:NADP+ oxidoreductase, EC 1.1.1.100
   H+ + NADPH + 10-methyl-3-oxo-undecanoyl-ACP ⇌ NADP + 10-methyl-3-hydroxy-undecanoyl-ACP  (cytosol)
   Genes: AP028031_1_2394

55. 12-methyl-3-oxo-tridecanoyl-ACP:NADP+ oxidoreductase, EC 1.1.1.100
   H+ + NADPH + 12-methyl-3-oxo-tridecanoyl-ACP ⇌ NADP + 12-methyl-3-hydroxy-tridecanoyl-ACP  (cytosol)
   Genes: AP028031_1_2394

56. 14-methyl-3-oxo-pentadecanoyl-ACP:NADP+ oxidoreductase, EC 1.1.1.100
   H+ + NADPH + 14-methyl-3-oxo-pentadecanoyl-ACP ⇌ NADP + 14-methyl-3-hydroxy-pentadecanoyl-ACP  (cytosol)
   Genes: AP028031_1_2394

57. 3-Hydroxyoctodecanoyl-ACP:NADP+ oxidoreductase, EC 1.1.1.100
   H+ + NADPH + 3-Oxooctodecanoyl-ACP ⇌ NADP + 3-Hydroxyoctodecanoyl-ACP  (cytosol)
   Genes: AP028031_1_2394

58. acyl-[acyl-carrier-protein]:NAD+ oxidoreductase, EC 1.3.1.9
   H+ + NADH + trans-2,3-Dehydroacyl-[acyl-carrier protein] → NAD + Acyl-[acyl-carrier protein]  (cytosol)
   Genes: AP028031_1_1612

59. (3R)-3-Hydroxypalmitoyl-[acyl-carrier protein] hydro-lyase, EC 4.2.1.59
   R-3-hydroxypalmitoyl-acyl-carrierprotein- ⇌ H2O + 2-Hexadecenoyl-[acyl-carrier protein]  (cytosol)

60. rxn07579, EC 1.3.1.9
   H+ + NADH + (2E)-Octadecenoyl-[acp] → NAD + Stearoyl-[acyl-carrier protein]  (cytosol)
   Genes: AP028031_1_1612

61. 3-oxoacyl-[acyl-carrier-protein] synthase (n-C12:1), EC 2.3.1.179, 2.3.1.41
   H+ + Malonyl-acyl-carrierprotein- + cis-dec-3-enoyl-[acyl-carrier protein] → CO2 + ACP + 3-oxo-cis-dodec-5-enoyl-[acyl-carrier protein]  (cytosol)
   Genes: AP028031_1_2393

62. 3-oxoacyl-[acyl-carrier-protein] reductase (n-C12:1), EC 1.1.1.100
   H+ + NADPH + 3-oxo-cis-dodec-5-enoyl-[acyl-carrier protein] ⇌ NADP + (R)-3-hydroxy-cis-dodec-5-enoyl-[acyl-carrier protein]  (cytosol)
   Genes: AP028031_1_2394

63. 3-hydroxyacyl-[acyl-carrier-protein] dehydratase (n-C12:1), EC 4.2.1.59
   (R)-3-hydroxy-cis-dodec-5-enoyl-[acyl-carrier protein] → H2O + trans-3-cis-5-dodecenoyl-[acyl-carrier protein]  (cytosol)

64. enoyl-[acyl-carrier-protein] reductase (NADH) (n-C12:1), EC 1.3.1.9
   H+ + NADH + trans-3-cis-5-dodecenoyl-[acyl-carrier protein] ⇌ NAD + cis-dodec-5-enoyl-[acyl-carrier protein]  (cytosol)
   Genes: AP028031_1_1612

65. 3-oxoacyl-[acyl-carrier-protein] synthase (n-C14:1), EC 2.3.1.179, 2.3.1.41
   H+ + Malonyl-acyl-carrierprotein- + cis-dodec-5-enoyl-[acyl-carrier protein] → CO2 + ACP + 3-oxo-cis-myristol-7-eoyl-[acyl-carrier protein]  (cytosol)
   Genes: AP028031_1_2393

66. 3-oxoacyl-[acyl-carrier-protein] reductase (n-C14:1), EC 1.1.1.100
   H+ + NADPH + 3-oxo-cis-myristol-7-eoyl-[acyl-carrier protein] ⇌ NADP + (R)-3-hydroxy-cis-myristol-7-eoyl-[acyl-carrier protein]  (cytosol)
   Genes: AP028031_1_2394

67. 3-hydroxyacyl-[acyl-carrier-protein] dehydratase (n-C14:1), EC 4.2.1.59
   (R)-3-hydroxy-cis-myristol-7-eoyl-[acyl-carrier protein] → H2O + trans-3-cis-7-myristoleoyl-[acyl-carrier protein]  (cytosol)

68. enoyl-[acyl-carrier-protein] reductase (NADH) (n-C14:1), EC 1.3.1.9
   H+ + NADH + trans-3-cis-7-myristoleoyl-[acyl-carrier protein] ⇌ NAD + Tetradecenoyl-ACP  (cytosol)
   Genes: AP028031_1_1612

69. 3-oxoacyl-[acyl-carrier-protein] synthase (n-C16:1), EC 2.3.1.179, 2.3.1.41
   H+ + Malonyl-acyl-carrierprotein- + Tetradecenoyl-ACP → CO2 + ACP + 3-oxo-cis-palm-9-eoyl-[acyl-carrier protein]  (cytosol)
   Genes: AP028031_1_2393

70. 3-oxoacyl-[acyl-carrier-protein] reductase (n-C16:1), EC 1.1.1.100
   H+ + NADPH + 3-oxo-cis-palm-9-eoyl-[acyl-carrier protein] ⇌ NADP + (R)-3-hydroxy-cis-palm-9-eoyl-[acyl-carrier protein]  (cytosol)
   Genes: AP028031_1_2394

71. 3-hydroxyacyl-[acyl-carrier-protein] dehydratase (n-C16:1), EC 4.2.1.59
   (R)-3-hydroxy-cis-palm-9-eoyl-[acyl-carrier protein] → H2O + trans-3-cis-9-palmitoleoyl-[acyl-carrier protein]  (cytosol)

72. enoyl-[acyl-carrier-protein] reductase (NADH) (n-C16:1), EC 1.3.1.9
   H+ + NADH + trans-3-cis-9-palmitoleoyl-[acyl-carrier protein] ⇌ NAD + Hexadecenoyl-ACP  (cytosol)
   Genes: AP028031_1_1612

73. 3-oxoacyl-[acyl-carrier-protein] synthase (n-C18:1), EC 2.3.1.179, 2.3.1.41
   H+ + Malonyl-acyl-carrierprotein- + Hexadecenoyl-ACP → CO2 + ACP + 3-oxo-cis-vacc-11-enoyl-[acyl-carrier protein]  (cytosol)
   Genes: AP028031_1_2393

74. 3-oxoacyl-[acyl-carrier-protein] reductase (n-C18:1), EC 1.1.1.100
   H+ + NADPH + 3-oxo-cis-vacc-11-enoyl-[acyl-carrier protein] ⇌ NADP + (R)-3-hydroxy-cis-vacc-11-enoyl-[acyl-carrier protein]  (cytosol)
   Genes: AP028031_1_2394

75. 3-hydroxyacyl-[acyl-carrier-protein] dehydratase (n-C18:1), EC 4.2.1.59
   (R)-3-hydroxy-cis-vacc-11-enoyl-[acyl-carrier protein] → H2O + trans-3-cis-11-vacceoyl-[acyl-carrier protein]  (cytosol)

76. enoyl-[acyl-carrier-protein] reductase (NADH) (n-C18:1), EC 1.3.1.9
   H+ + NADH + trans-3-cis-11-vacceoyl-[acyl-carrier protein] ⇌ NAD + Octadecenoyl-ACP  (cytosol)
   Genes: AP028031_1_1612

77. b-ketoacyl synthetase (Iso-C14:0), EC 2.3.1.179, 2.3.1.41
   12 H+ + 8 NADPH + 4 Malonyl-acyl-carrierprotein- + Iso-C6:0 ACP → 4 H2O + 4 CO2 + 8 NADP + 4 ACP + Iso-C14:0 ACP  (cytosol)
   Genes: AP028031_1_2393

78. b-ketoacyl synthetase (Iso-C15:0), EC 2.3.1.179, 2.3.1.41
   12 H+ + 8 NADPH + 4 Malonyl-acyl-carrierprotein- + Iso-C7:0 ACP → 4 H2O + 4 CO2 + 8 NADP + 4 ACP + iso-C15:0 ACP  (cytosol)
   Genes: AP028031_1_2393

79. b-ketoacyl synthetase (C15:0), EC 2.3.1.179, 2.3.1.41
   15 H+ + 10 NADPH + 5 Malonyl-acyl-carrierprotein- + Fatty Acid (n-C5:0 ACP) → 5 H2O + 5 CO2 + 10 NADP + 5 ACP + pentadecanoyl-ACP (n-C15:0ACP)  (cytosol)
   Genes: AP028031_1_2393

80. b-ketoacyl synthetase (Iso-C16:0), EC 2.3.1.179, 2.3.1.41
   15 H+ + 10 NADPH + 5 Malonyl-acyl-carrierprotein- + Iso-C6:0 ACP → 5 H2O + 5 CO2 + 10 NADP + 5 ACP + Iso-C16:0 ACP  (cytosol)
   Genes: AP028031_1_2393

81. b-ketoacyl synthetase (C17:0), EC 2.3.1.179, 2.3.1.41
   18 H+ + 12 NADPH + 6 Malonyl-acyl-carrierprotein- + Fatty Acid (n-C5:0 ACP) → 6 H2O + 6 CO2 + 12 NADP + 6 ACP + heptadecanoyl-ACP (n-C17:0ACP)  (cytosol)
   Genes: AP028031_1_2393

Subsystem: fatty acid elongation -- saturated